Carbon metabolism - Marinomonas rhizomae
KEGG pathway mrhi01200
Organism: Marinomonas rhizomae (Prokaryotes > Bacteria > other Gammaproteobacteria > Marinomonas)
The steps and any description are KEGG's general ones. This genome's genes are matched to them by orthology.
Only part of this genome's gene assignments is listed here.
Class: Pathway map

Carbon metabolism is the most basic aspect of life. This map presents an overall view of central carbon metabolism, where the number of carbons is shown for each compound denoted by a circle, excluding a cofactor (CoA, CoM, THF, or THMPT) that is replaced by an asterisk. The map contains carbon utilization pathways of glycolysis (map00010), pentose phosphate pathway (map00030), and citrate cycle (map00020), and six known carbon fixation pathways (map00710 and map00720) as well as some pathways of methane metabolism (map00680). The six carbon fixation pathways are: (1) reductive pentose phosphate cycle (Calvin cycle) in plants and cyanobacteria that perform oxygenic photosynthesis, (2) reductive citrate cycle in photosynthetic green sulfur bacteria and some chemolithoautotrophs, (3) 3-hydroxypropionate bi-cycle in photosynthetic green nonsulfur bacteria, two variants of 4-hydroxybutyrate pathways in Crenarchaeota called (4) hydroxypropionate-hydroxybutyrate cycle and (5) dicarboxylate-hydroxybutyrate cycle, and (6) reductive acetyl-CoA pathway in methanogenic bacteria.

Glycolysis, core module involving three-carbon compounds (module M00002, complete in this genome):
1) Glycerone phosphate <=> D-Glyceraldehyde 3-phosphate. D-Glyceraldehyde 3-phosphate <=> Glycerone phosphate (R01015, EC 5.3.1.1). Catalysed by triosephosphate isomerase (TIM): tpiA (KDW99_16515).
2) D-Glyceraldehyde 3-phosphate <=> 3-Phospho-D-glyceroyl phosphate. D-Glyceraldehyde 3-phosphate + Orthophosphate + NAD+ <=> 3-Phospho-D-glyceroyl phosphate + NADH + H+ (R01061, EC 1.2.1.12). Catalysed by glyceraldehyde 3-phosphate dehydrogenase (phosphorylating): KDW99_17940.
3) 3-Phospho-D-glyceroyl phosphate <=> 3-Phospho-D-glycerate. Reaction R01512.
4) 3-Phospho-D-glycerate <=> 2-Phospho-D-glycerate. 2-Phospho-D-glycerate <=> 3-Phospho-D-glycerate (R01518, EC 5.4.2.12). Catalysed by 2,3-bisphosphoglycerate-independent phosphoglycerate mutase: gpmI (KDW99_17565).
5) 2-Phospho-D-glycerate <=> Phosphoenolpyruvate. 2-Phospho-D-glycerate <=> Phosphoenolpyruvate + H2O (R00658, EC 4.2.1.11). Catalysed by enolase 1/2/3: eno (KDW99_05590).
6) Phosphoenolpyruvate => Pyruvate. ATP + Pyruvate <=> ADP + Phosphoenolpyruvate (R00200, EC 2.7.1.40). Catalysed by pyruvate kinase: pyk (KDW99_04395).

Pentose phosphate pathway, non-oxidative phase, fructose-6P => ribose-5P (module M00007, complete in this genome):
1) D-Fructose 6-phosphate + D-Glyceraldehyde 3-phosphate <=> D-Erythrose 4-phosphate + D-Xylulose 5-phosphate (R01067, EC 2.2.1.1). Catalysed by transketolase: tkt (KDW99_19635).
2) D-Erythrose 4-phosphate + D-Fructose 6-phosphate <=> Sedoheptulose 7-phosphate + D-Glyceraldehyde 3-phosphate. Sedoheptulose 7-phosphate + D-Glyceraldehyde 3-phosphate <=> D-Erythrose 4-phosphate + D-Fructose 6-phosphate (R08575, EC 2.2.1.2). Catalysed by transaldolase: tal (KDW99_08725).
3) Sedoheptulose 7-phosphate + D-Glyceraldehyde 3-phosphate <=> D-Ribose 5-phosphate + D-Xylulose 5-phosphate (R01641, EC 2.2.1.1). Catalysed by transketolase: tkt.
4) D-Xylulose 5-phosphate <=> D-Ribulose 5-phosphate. D-Ribulose 5-phosphate <=> D-Xylulose 5-phosphate (R01529, EC 5.1.3.1). Catalysed by ribulose-phosphate 3-epimerase: rpe (KDW99_16340).
5) D-Ribulose 5-phosphate <=> D-Ribose 5-phosphate. D-Ribose 5-phosphate <=> D-Ribulose 5-phosphate (R01056, EC 5.3.1.6). Catalysed by ribose 5-phosphate isomerase A: rpiA (KDW99_18845).

Glycine cleavage system (module M00621, complete in this genome):
1) Glycine + Lipoylprotein <=> [Protein]-S8-aminomethyldihydrolipoyllysine + CO2 (R03425, EC 1.4.4.2). Catalysed by glycine cleavage system P protein (glycine dehydrogenase): gcvP (KDW99_10500).
2) [Protein]-S8-aminomethyldihydrolipoyllysine + Tetrahydrofolate <=> Dihydrolipoylprotein + 5,10-Methylenetetrahydrofolate + Ammonia (R04125, EC 2.1.2.10). Catalysed by glycine cleavage system T protein (aminomethyltransferase): gcvT (KDW99_10485).
3) Dihydrolipoylprotein => Lipoylprotein. Dihydrolipoylprotein + NAD+ <=> Lipoylprotein + NADH + H+ (R03815, EC 1.8.1.4). Catalysed by dihydrolipoyl dehydrogenase: lpdA (KDW99_00265), lpdA (KDW99_07345).
4) From the substrate of step 2: Glycine + Tetrahydrofolate => Ammonia + 5,10-Methylenetetrahydrofolate. Glycine + Tetrahydrofolate + NAD+ <=> 5,10-Methylenetetrahydrofolate + Ammonia + CO2 + NADH + H+ (R01221, EC 1.4.1.27). Catalysed by glycine cleavage system P protein (glycine dehydrogenase): gcvP; dihydrolipoyl dehydrogenase: lpdA; glycine cleavage system T protein (aminomethyltransferase): gcvT; glycine cleavage system H protein: gcvH (KDW99_10495).

Serine biosynthesis, glycerate-3P => serine (module M00020, complete in this genome):
1) 3-Phospho-D-glycerate => 3-Phosphonooxypyruvate. 3-Phospho-D-glycerate + NAD+ <=> 3-Phosphonooxypyruvate + NADH + H+ (R01513, EC 1.1.1.95). Catalysed by D-3-phosphoglycerate dehydrogenase / 2-oxoglutarate reductase: serA (KDW99_19585).
2) 3-Phosphonooxypyruvate => O-Phospho-L-serine. O-Phospho-L-serine + 2-Oxoglutarate <=> 3-Phosphonooxypyruvate + L-Glutamate (R04173, EC 2.6.1.52). Catalysed by phosphoserine aminotransferase: serC (KDW99_07040).
3) O-Phospho-L-serine => L-Serine. O-Phospho-L-serine + H2O <=> L-Serine + Orthophosphate (R00582, EC 3.1.3.3). Catalysed by phosphoserine phosphatase: serB (KDW99_05645).

Citrate cycle, first carbon oxidation, oxaloacetate => 2-oxoglutarate (module M00010, complete in this genome):
1) Oxaloacetate + Acetyl-CoA <=> Citrate. Citrate + CoA <=> Acetyl-CoA + H2O + Oxaloacetate (R00351, EC 2.3.3.1, 2.3.3.5). Catalysed by citrate synthase: gltA (KDW99_07310); 2-methylcitrate synthase: prpC (KDW99_04280).
2) Citrate => Isocitrate. Citrate <=> cis-Aconitate + H2O (R01325, EC 4.2.1.3). Catalysed by aconitate hydratase A / 2-methylisocitrate dehydratase: acnA (KDW99_08300), acnA (KDW99_14275). Then: Isocitrate <=> cis-Aconitate + H2O (R01900, EC 4.2.1.3). Catalysed by aconitate hydratase A / 2-methylisocitrate dehydratase: acnA. Alternatively: Citrate <=> Isocitrate (R01324, EC 4.2.1.3). Catalysed by aconitate hydratase A / 2-methylisocitrate dehydratase: acnA.
3) Isocitrate => 2-Oxoglutarate. Isocitrate + NADP+ <=> Oxalosuccinate + NADPH + H+ (R01899, EC 1.1.1.42). Catalysed by isocitrate dehydrogenase: KDW99_14815. Then: Oxalosuccinate <=> 2-Oxoglutarate + CO2 (R00268, EC 1.1.1.42). Catalysed by isocitrate dehydrogenase: KDW99_14815. Alternatively: Isocitrate + NADP+ <=> 2-Oxoglutarate + CO2 + NADPH + H+ (R00267, EC 1.1.1.42). Catalysed by isocitrate dehydrogenase: KDW99_14815.

Cysteine biosynthesis, serine => cysteine (module M00021, complete in this genome):
1) L-Serine => O-Acetyl-L-serine. L-Serine + Acetyl-CoA <=> O-Acetyl-L-serine + CoA (R00586, EC 2.3.1.30). Catalysed by serine O-acetyltransferase: cysE (KDW99_15380).
2) O-Acetyl-L-serine + Hydrogen sulfide => L-Cysteine. O-Acetyl-L-serine + Hydrogen sulfide <=> L-Cysteine + Acetate (R00897, EC 2.5.1.47). Catalysed by cysteine synthase: cysK (KDW99_09085).

Entner-Doudoroff pathway, glucose-6P => glyceraldehyde-3P + pyruvate (module M00008, complete in this genome):
1) beta-D-Glucose 6-phosphate => D-Glucono-1,5-lactone 6-phosphate. beta-D-Glucose 6-phosphate + NADP+ <=> D-Glucono-1,5-lactone 6-phosphate + NADPH + H+ (R02736, EC 1.1.1.363, 1.1.1.49). Catalysed by glucose-6-phosphate 1-dehydrogenase: zwf (KDW99_16435).
2) D-Glucono-1,5-lactone 6-phosphate => 6-Phospho-D-gluconate. Reaction R02035.
3) 6-Phospho-D-gluconate => 2-Dehydro-3-deoxy-6-phospho-D-gluconate. 6-Phospho-D-gluconate <=> 2-Dehydro-3-deoxy-6-phospho-D-gluconate + H2O (R02036, EC 4.2.1.12). Catalysed by phosphogluconate dehydratase: edd (KDW99_04405).
4) 2-Dehydro-3-deoxy-6-phospho-D-gluconate <=> D-Glyceraldehyde 3-phosphate + Pyruvate. Reaction R05605.

Pentose phosphate pathway (Pentose phosphate cycle) (module M00004, partly present):
1) beta-D-Glucose 6-phosphate => D-Glucono-1,5-lactone 6-phosphate. Reaction R02736 (zwf), as in step 1 of module M00008. Alternatively: beta-D-Glucose 6-phosphate + NAD+ <=> D-Glucono-1,5-lactone 6-phosphate + NADH + H+ (R10907, EC 1.1.1.363). Catalysed by glucose-6-phosphate 1-dehydrogenase: zwf.
2) D-Glucono-1,5-lactone 6-phosphate => 6-Phospho-D-gluconate. Reaction R02035.
3) 6-Phospho-D-gluconate => D-Ribulose 5-phosphate. 6-Phospho-D-gluconate + NADP+ <=> D-Ribulose 5-phosphate + CO2 + NADPH + H+ (R01528, EC 1.1.1.44). Catalysed by 6-phosphogluconate dehydrogenase: gndA (KDW99_15870). Alternatively: 6-Phospho-D-gluconate + NAD+ <=> D-Ribulose 5-phosphate + CO2 + NADH + H+ (R10221, EC 1.1.1.343). Catalysed by 6-phosphogluconate dehydrogenase: gndA.
4) D-Ribulose 5-phosphate <=> D-Xylulose 5-phosphate. Reaction R01529 (rpe), as in step 4 of module M00007.
5) From the product of step 3: D-Ribulose 5-phosphate <=> D-Ribose 5-phosphate. Reaction R01056 (rpiA), as in step 5 of module M00007.
6) D-Ribose 5-phosphate + D-Xylulose 5-phosphate <=> Sedoheptulose 7-phosphate + D-Glyceraldehyde 3-phosphate. Reaction R01641 (tkt), as in step 3 of module M00007.
7) Sedoheptulose 7-phosphate + D-Glyceraldehyde 3-phosphate <=> D-Erythrose 4-phosphate + D-Fructose 6-phosphate. Reaction R08575 (tal), as in step 2 of module M00007.
8) D-Erythrose 4-phosphate + D-Xylulose 5-phosphate <=> D-Fructose 6-phosphate + D-Glyceraldehyde 3-phosphate. Reaction R01067 (tkt), as in step 1 of module M00007.
9) D-Fructose 6-phosphate <=> alpha-D-Glucose 6-phosphate. alpha-D-Glucose 6-phosphate <=> D-Fructose 6-phosphate (R13199, EC 5.3.1.9). Catalysed by glucose-6-phosphate isomerase: pgi (KDW99_18235).
10) alpha-D-Glucose 6-phosphate <=> beta-D-Glucose 6-phosphate (R02739, EC 5.3.1.9). Catalysed by glucose-6-phosphate isomerase: pgi.

Reductive pentose phosphate cycle (Calvin cycle) (module M00165, partly present):
1) CO2 + D-Ribulose 1,5-bisphosphate => 3-Phospho-D-glycerate. Reaction R00024.
2) 3-Phospho-D-glycerate <=> 3-Phospho-D-glyceroyl phosphate. Reaction R01512.
3) 3-Phospho-D-glyceroyl phosphate <=> D-Glyceraldehyde 3-phosphate. Reaction R01061 (KDW99_17940), as in step 2 of module M00002.
4) D-Glyceraldehyde 3-phosphate <=> Glycerone phosphate. Reaction R01015 (tpiA), as in step 1 of module M00002.
5) D-Glyceraldehyde 3-phosphate + Glycerone phosphate <=> D-Fructose 1,6-bisphosphate. D-Fructose 1,6-bisphosphate <=> Glycerone phosphate + D-Glyceraldehyde 3-phosphate (R01068, EC 4.1.2.13). Catalysed by fructose-bisphosphate aldolase, class II: fba (KDW99_19620).
6) D-Fructose 1,6-bisphosphate => D-Fructose 6-phosphate. Reaction R00762.
7) D-Fructose 6-phosphate + D-Glyceraldehyde 3-phosphate <=> D-Erythrose 4-phosphate + D-Xylulose 5-phosphate. Reaction R01067 (tkt), as in step 1 of module M00007.
8) D-Erythrose 4-phosphate + Glycerone phosphate => Sedoheptulose 1,7-bisphosphate. Sedoheptulose 1,7-bisphosphate <=> Glycerone phosphate + D-Erythrose 4-phosphate (R01829, EC 4.1.2.13). Catalysed by fructose-bisphosphate aldolase, class II: fba.
9) From the product of step 7: D-Erythrose 4-phosphate + D-Fructose 6-phosphate <=> Sedoheptulose 7-phosphate + D-Glyceraldehyde 3-phosphate. Reaction R08575 (tal), as in step 2 of module M00007.
10) From the product of step 8: Sedoheptulose 1,7-bisphosphate => Sedoheptulose 7-phosphate. Reaction R01845.
11) Sedoheptulose 7-phosphate + D-Glyceraldehyde 3-phosphate <=> D-Ribose 5-phosphate + D-Xylulose 5-phosphate. Reaction R01641 (tkt), as in step 3 of module M00007.
12) D-Ribose 5-phosphate <=> D-Ribulose 5-phosphate. Reaction R01056 (rpiA), as in step 5 of module M00007.
13) From the product of step 11: D-Xylulose 5-phosphate <=> D-Ribulose 5-phosphate. Reaction R01529 (rpe), as in step 4 of module M00007.
14) D-Ribulose 5-phosphate => D-Ribulose 1,5-bisphosphate. Reaction R01523.

Citrate cycle (TCA cycle, Krebs cycle) (module M00009, partly present):
1) Acetyl-CoA + Oxaloacetate <=> Citrate. Reaction R00351 (gltA, prpC), as in step 1 of module M00010.
2) Citrate => Isocitrate. Reaction R01325 (acnA), as in step 2 of module M00010. Then: Reaction R01900 (acnA), as in step 2 of module M00010. Alternatively: Reaction R01324 (acnA), as in step 2 of module M00010.
3) Isocitrate => 2-Oxoglutarate. Reaction R01899 (KDW99_14815), as in step 3 of module M00010. Then: Reaction R00268 (KDW99_14815), as in step 3 of module M00010. Alternatively: Reaction R00267 (KDW99_14815), as in step 3 of module M00010.
4) 2-Oxoglutarate + Enzyme N6-(lipoyl)lysine => [Dihydrolipoyllysine-residue succinyltransferase] S-succinyldihydrolipoyllysine. Reaction R00621 then R03316 or R01700.
5) [Dihydrolipoyllysine-residue succinyltransferase] S-succinyldihydrolipoyllysine => Succinyl-CoA + Enzyme N6-(dihydrolipoyl)lysine. Succinyl-CoA + Enzyme N6-(dihydrolipoyl)lysine <=> CoA + [Dihydrolipoyllysine-residue succinyltransferase] S-succinyldihydrolipoyllysine (R02570, EC 2.3.1.61). Catalysed by 2-oxoglutarate dehydrogenase E2 component (dihydrolipoamide succinyltransferase): odhB (KDW99_07340).
6) Enzyme N6-(dihydrolipoyl)lysine => Enzyme N6-(lipoyl)lysine. Enzyme N6-(dihydrolipoyl)lysine + NAD+ <=> Enzyme N6-(lipoyl)lysine + NADH + H+ (R07618, EC 1.8.1.4). Catalysed by dihydrolipoyl dehydrogenase: lpdA.
7) Succinyl-CoA <=> Succinate. ATP + Succinate + CoA <=> ADP + Orthophosphate + Succinyl-CoA (R00405, EC 6.2.1.5). Catalysed by succinyl-CoA synthetase alpha subunit: sucD (KDW99_07355); succinyl-CoA synthetase beta subunit: sucC (KDW99_07350).
8) Succinate <=> Fumarate. Quinone + Succinate <=> Hydroquinone + Fumarate (R02164, EC 1.3.5.1). Catalysed by succinate dehydrogenase flavoprotein subunit: KDW99_07325; succinate dehydrogenase cytochrome b subunit: sdhC (KDW99_07315); succinate dehydrogenase membrane anchor subunit: sdhD (KDW99_07320).
9) Fumarate <=> (S)-Malate. Reaction R01082.
10) (S)-Malate => Oxaloacetate. (S)-Malate + Quinone <=> Oxaloacetate + Hydroquinone (R00361, EC 1.1.5.4). Catalysed by malate dehydrogenase (quinone): mqo (KDW99_18100).

C4-dicarboxylic acid cycle, phosphoenolpyruvate carboxykinase type (module M00170, partly present):
1) Phosphoenolpyruvate => Oxaloacetate. Orthophosphate + Oxaloacetate <=> H2O + Phosphoenolpyruvate + CO2 (R00345, EC 4.1.1.31). Catalysed by phosphoenolpyruvate carboxylase: ppc (KDW99_05365).
2) Oxaloacetate <=> L-Aspartate. Reaction R00355.
3) L-Aspartate <=> Oxaloacetate. Reaction R00355.
4) Oxaloacetate => Phosphoenolpyruvate. ATP + Oxaloacetate <=> ADP + Phosphoenolpyruvate + CO2 (R00341, EC 4.1.1.49). Catalysed by phosphoenolpyruvate carboxykinase (ATP): KDW99_15865.

Further reactions:
Acetyl-CoA => Malonyl-CoA. ATP + Acetyl-CoA + HCO3- <=> ADP + Orthophosphate + Malonyl-CoA (R00742, EC 6.4.1.2). Catalysed by acetyl-CoA carboxylase, biotin carboxylase subunit: accC (KDW99_06745); acetyl-CoA carboxylase carboxyl transferase subunit alpha: accA (KDW99_05535); acetyl-CoA carboxylase carboxyl transferase subunit beta: KDW99_11210; acetyl-CoA carboxylase biotin carboxyl carrier protein: KDW99_06750.
3-Hydroxypropionyl-CoA => Propenoyl-CoA. 3-Hydroxypropionyl-CoA <=> Propenoyl-CoA + H2O (R03045, EC 4.2.1.17). Catalysed by 3-hydroxyacyl-CoA dehydrogenase / enoyl-CoA hydratase / 3-hydroxybutyryl-CoA epimerase / enoyl-CoA isomerase: fadB (KDW99_13300).
Crotonoyl-CoA <=> (S)-3-Hydroxybutanoyl-CoA. (S)-3-Hydroxybutanoyl-CoA <=> Crotonoyl-CoA + H2O (R03026, EC 4.2.1.17). Catalysed by 3-hydroxyacyl-CoA dehydrogenase / enoyl-CoA hydratase / 3-hydroxybutyryl-CoA epimerase / enoyl-CoA isomerase: fadB.
(S)-3-Hydroxybutanoyl-CoA <=> Acetoacetyl-CoA. (S)-3-Hydroxybutanoyl-CoA + NAD+ <=> Acetoacetyl-CoA + NADH + H+ (R01975, EC 1.1.1.35). Catalysed by 3-hydroxyacyl-CoA dehydrogenase / enoyl-CoA hydratase / 3-hydroxybutyryl-CoA epimerase / enoyl-CoA isomerase: fadB.
Acetoacetyl-CoA <=> Acetyl-CoA. 2 Acetyl-CoA <=> CoA + Acetoacetyl-CoA (R00238, EC 2.3.1.9). Catalysed by acetyl-CoA C-acetyltransferase: KDW99_14035.
Pyruvate => Phosphoenolpyruvate. ATP + Pyruvate + H2O <=> AMP + Phosphoenolpyruvate + Orthophosphate (R00199, EC 2.7.9.2). Catalysed by pyruvate, water dikinase: ppsA (KDW99_06115).
Pyruvate => Oxaloacetate. ATP + Pyruvate + HCO3- <=> ADP + Orthophosphate + Oxaloacetate (R00344, EC 6.4.1.1). Catalysed by pyruvate carboxylase subunit B: oadA (KDW99_17820).
alpha-D-Glucose => alpha-D-Glucose 6-phosphate. ATP + alpha-D-Glucose <=> ADP + alpha-D-Glucose 6-phosphate (R01786, EC 2.7.1.2). Catalysed by glucokinase: glk (KDW99_16440).
Glyoxylate + L-Glutamate => 2-Oxoglutarate + Glycine. Glycine + 2-Oxoglutarate <=> Glyoxylate + L-Glutamate (R00372, EC 2.6.1.44). Catalysed by alanine-glyoxylate transaminase / serine-glyoxylate transaminase / serine-pyruvate transaminase: KDW99_07905.
Glyoxylate => Glycine. L-Alanine + Glyoxylate <=> Pyruvate + Glycine (R00369, EC 2.6.1.44). Catalysed by alanine-glyoxylate transaminase / serine-glyoxylate transaminase / serine-pyruvate transaminase: KDW99_07905.
L-Serine + Glyoxylate <=> Hydroxypyruvate + Glycine (R00588, EC 2.6.1.45). Catalysed by alanine-glyoxylate transaminase / serine-glyoxylate transaminase / serine-pyruvate transaminase: KDW99_07905.
Acetyl phosphate <=> Acetyl-CoA. Acetyl-CoA + Orthophosphate <=> CoA + Acetyl phosphate (R00230, EC 2.3.1.8). Catalysed by phosphate acetyltransferase: pta (KDW99_10585).
Acetate => Acetyl-CoA. ATP + Acetate + CoA <=> AMP + Diphosphate + Acetyl-CoA (R00235, EC 6.2.1.1). Catalysed by acetyl-CoA synthetase: acs (KDW99_13885).
10-Formyltetrahydrofolate => 5,10-Methenyltetrahydrofolate. 5,10-Methenyltetrahydrofolate + H2O <=> 10-Formyltetrahydrofolate + H+ (R01655, EC 3.5.4.9). Catalysed by methylenetetrahydrofolate dehydrogenase (NADP+) / methenyltetrahydrofolate cyclohydrolase: folD (KDW99_03875).
5,10-Methenyltetrahydrofolate => 5,10-Methylenetetrahydrofolate. 5,10-Methylenetetrahydrofolate + NADP+ <=> 5,10-Methenyltetrahydrofolate + NADPH (R01220, EC 1.5.1.5). Catalysed by methylenetetrahydrofolate dehydrogenase (NADP+) / methenyltetrahydrofolate cyclohydrolase: folD.
3-Oxopropanoate => Acetyl-CoA. 3-Oxopropanoate + CoA + NAD+ <=> Acetyl-CoA + CO2 + NADH + H+ (R00705, EC 1.2.1.18, 1.2.1.27). Catalysed by malonate-semialdehyde dehydrogenase (acetylating) / methylmalonate-semialdehyde dehydrogenase: KDW99_13200.
3-Oxopropanoate => Acetyl-CoA. 3-Oxopropanoate + CoA + NADP+ <=> Acetyl-CoA + CO2 + NADPH + H+ (R00706, EC 1.2.1.18). Catalysed by malonate-semialdehyde dehydrogenase (acetylating) / methylmalonate-semialdehyde dehydrogenase: KDW99_13200.
2-Dehydro-3-deoxy-D-gluconate => 2-Dehydro-3-deoxy-6-phospho-D-gluconate. ATP + 2-Dehydro-3-deoxy-D-gluconate <=> ADP + 2-Dehydro-3-deoxy-6-phospho-D-gluconate (R01541, EC 2.7.1.45). Catalysed by 2-dehydro-3-deoxygluconokinase: KDW99_17090.
D-Ribose 5-phosphate <=> 5-Phospho-alpha-D-ribose 1-diphosphate. ATP + D-Ribose 5-phosphate <=> AMP + 5-Phospho-alpha-D-ribose 1-diphosphate (R01049, EC 2.7.6.1). Catalysed by ribose-phosphate pyrophosphokinase: KDW99_04665.
2-Methylcitrate => (Z)-But-2-ene-1,2,3-tricarboxylate. 2-Methylcitrate <=> (Z)-But-2-ene-1,2,3-tricarboxylate + H2O (R04424, EC 4.2.1.79). Catalysed by 2-methylcitrate dehydratase: prpD (KDW99_04275).
(Z)-But-2-ene-1,2,3-tricarboxylate <=> (2S,3R)-3-Hydroxybutane-1,2,3-tricarboxylate. (2S,3R)-3-Hydroxybutane-1,2,3-tricarboxylate <=> (Z)-But-2-ene-1,2,3-tricarboxylate + H2O (R04425, EC 4.2.1.99). Catalysed by aconitate hydratase A / 2-methylisocitrate dehydratase: acnA.
(S)-Malate <=> Acetyl-CoA + Glyoxylate. (S)-Malate + CoA <=> Acetyl-CoA + H2O + Glyoxylate (R00472, EC 2.3.3.9). Catalysed by malate synthase: KDW99_05210.
Pyruvate => Acetyl-CoA. Pyruvate + CoA + NAD+ <=> Acetyl-CoA + CO2 + NADH + H+ (R00209, EC 1.2.1.104). Catalysed by pyruvate dehydrogenase E1 component: aceE (KDW99_10570); dihydrolipoyl dehydrogenase: lpdA; pyruvate dehydrogenase E2 component (dihydrolipoyllysine-residue acetyltransferase): aceF (KDW99_10565).
Crotonoyl-CoA => Butanoyl-CoA. Butanoyl-CoA + NAD+ <=> Crotonoyl-CoA + NADH + H+ (R01171, EC 1.3.1.44). Catalysed by enoyl-[acyl-carrier protein] reductase / trans-2-enoyl-CoA reductase (NAD+): KDW99_07010.
2-Oxoglutarate => Succinyl-CoA. 2-Oxoglutarate + CoA + NAD+ <=> Succinyl-CoA + CO2 + NADH + H+ (R08549, EC 1.2.1.105). Catalysed by dihydrolipoyl dehydrogenase: lpdA; 2-oxoglutarate dehydrogenase E2 component (dihydrolipoamide succinyltransferase): odhB.
alpha-D-Glucose 6-phosphate <=> beta-D-Fructose 6-phosphate (R02740, EC 5.3.1.9). Catalysed by glucose-6-phosphate isomerase: pgi.
L-Serine => Ammonia + Pyruvate. L-Serine <=> Pyruvate + Ammonia (R00220, EC 4.3.1.19). Catalysed by threonine dehydratase: ilvA (KDW99_18840).
Formate => CO2. Formate + NAD+ <=> H+ + CO2 + NADH (R00519, EC 1.17.1.9). Catalysed by formate dehydrogenase major subunit: fdhF (KDW99_10445); formate dehydrogenase subunit gamma: KDW99_10455.
Formaldehyde => Formate. S-Formylglutathione + H2O <=> Formate + Glutathione (R00527, EC 3.1.2.12). Catalysed by S-formylglutathione hydrolase: fghA (KDW99_16960).
Formaldehyde => Formate. Formaldehyde + NAD+ + H2O <=> Formate + NADH + H+ (R00604, EC 1.2.1.46). Catalysed by glutathione-independent formaldehyde dehydrogenase: fdhA (KDW99_14115).

Other genes on the map:
prpB (KDW99_04285): methylisocitrate lyase [K03417; EC 4.1.3.30]

Modules complete in this genome:
Serine biosynthesis, glycerate-3P => serine (M00020)
Cysteine biosynthesis, serine => cysteine (M00021)
Citrate cycle, first carbon oxidation, oxaloacetate => 2-oxoglutarate (M00010)
Citrate cycle, second carbon oxidation, 2-oxoglutarate => oxaloacetate (M00011)
Glycolysis, core module involving three-carbon compounds (M00002)
PRPP biosynthesis, ribose-5P => PRPP (M00005)
Pentose phosphate pathway, non-oxidative phase, fructose-6P => ribose-5P (M00007)
Entner-Doudoroff pathway, glucose-6P => glyceraldehyde-3P + pyruvate (M00008)
Glycine cleavage system (M00621)
Phosphate acetyltransferase-acetate kinase pathway, acetyl-CoA => acetate (M00579)
Pyruvate oxidation, pyruvate => acetyl-CoA (M00307)
Methylcitrate cycle (M00982)
